Organism: Homo sapiens
Category: Metabolic

## Summary
A triglyceride (TG, triacylglycerol, TAG, or triacylglyceride) is an ester derived from glycerol and three fatty acids. Triglycerides are the main constituents of body fat in humans and other animals, as well as vegetable fat. They are also present in the blood to enable the bidirectional transference of adipose fat and blood glucose from the liver, and are a major component of human skin oils. (Wikipedia) De novo biosynthesis of triglycerides is also known as the phosphatidic acid pathway, and it is mainly associated with the liver and adipose tissue. All membrane-localized enzymes are coloured dark green in the image. First, dihydroxyacetone phosphate (or glycerone phosphate) from glycolysis is used by the cytosolic enzyme glycerol-3-phosphate dehydrogenase [NAD(+)] to synthesize sn-glycerol 3-phosphate. Second, the mitochondrial outer membrane enzyme glycerol-3-phosphate acyltransferase esterifies an acyl-group to the sn-1 position of sn-glycerol 3-phosphate to form 1-acyl-sn-glycerol 3-phosphate (lysophosphatidic acid or LPA). The next three steps are localized to the endoplasmic reticulum membrane. The enzyme 1-acyl-sn-glycerol-3-phosphate acyltransferase converts LPA into phosphatidic acid (1,2-diacyl-sn-glycerol 3-phosphate) by esterifying an acyl-group to the sn-2 position of the glycerol backbone. Next, magnesium-dependent phosphatidate phosphatase catalyzes the conversion of phosphatidic acid into diacylglycerol. Last, the enzyme diacylglycerol O-acyltransferase synthesizes triacylglycerol from diacylglycerol and a fatty acyl-CoA.

## Steps
1. NADH + Dihydroxyacetone phosphate + Hydrogen Ion => NAD + Glycerol 3-phosphate; catalyst: Glycerol-3-phosphate dehydrogenase [NAD(+)], cytoplasmic (GPD1)
2. Eicosadienoyl-CoA + Glycerol 3-phosphate => Coenzyme A + LPA(20:2(11Z,14Z)/0:0); catalyst: Glycerol-3-phosphate acyltransferase 1, mitochondrial (GPAM)
3. Osbondoyl-CoA + LPA(20:2(11Z,14Z)/0:0) => Coenzyme A + PA(20:2(11Z,14Z)/22:5(4Z,7Z,10Z,13Z,16Z)); catalyst: 1-acyl-sn-glycerol-3-phosphate acyltransferase alpha (AGPAT1)
4. Water + PA(20:2(11Z,14Z)/22:5(4Z,7Z,10Z,13Z,16Z)) => DG(20:2(11Z,14Z)/22:5(4Z,7Z,10Z,13Z,16Z)/0:0) + Phosphate; catalyst: Phosphatidate phosphatase LPIN1 (LPIN1)
5. DG(20:2(11Z,14Z)/22:5(4Z,7Z,10Z,13Z,16Z)/0:0) + Eicosatetraenoyl-CoA => Coenzyme A + TG(20:2(11Z,14Z)/22:5(4Z,7Z,10Z,13Z,16Z)/20:4(8Z,11Z,14Z,17Z)); catalyst: Diacylglycerol O-acyltransferase 1 (DGAT1)

## Linked pathways
Glycolysis via Dihydroxyacetone phosphate

## Proteins
Glycerol-3-phosphate acyltransferase 1, mitochondrial (GPAM, Q9HCL2); Glycerol-3-phosphate dehydrogenase [NAD(+)], cytoplasmic (GPD1, P21695); 1-acyl-sn-glycerol-3-phosphate acyltransferase alpha (AGPAT1, Q99943); Diacylglycerol O-acyltransferase 1 (DGAT1, O75907); Phosphatidate phosphatase LPIN1 (LPIN1, Q14693)

## Metabolites
Coenzyme A; DG(20:2(11Z,14Z)/22:5(4Z,7Z,10Z,13Z,16Z)/0:0); Dihydroxyacetone phosphate; Eicosadienoyl-CoA; Eicosatetraenoyl-CoA; Glycerol 3-phosphate; Hydrogen Ion; LPA(20:2(11Z,14Z)/0:0); NAD; NADH; Osbondoyl-CoA; PA(20:2(11Z,14Z)/22:5(4Z,7Z,10Z,13Z,16Z)); Phosphate; TG(20:2(11Z,14Z)/22:5(4Z,7Z,10Z,13Z,16Z)/20:4(8Z,11Z,14Z,17Z)); Water

## References
PMID 18238778, PMID 21873652, PMID 16214399, PMID 8944226, PMID 24549054, PMID 7772607, PMID 14702039, PMID 17974005

Pathway: De Novo Triacylglycerol Biosynthesis TG(20:2(11Z,14Z)/22:5(4Z,7Z,10Z,13Z,16Z)/20:4(8Z,11Z,14Z,17Z)) (SMP0034801, PW035703)